glyoxylate assimilation in an organism or community that the file does not name
Subsystem of output_orthofinder_from_IAI1 (PaulineGHG/aucomana), a genome-scale metabolic model of an organism or community that the file does not name. It holds 4 reactions and 6 genes.

- 3-oxopropanoate + NADPH + H+ → 3-hydroxypropanoate + NADP+ in the cytosol. oxidoreductase subunit of the alternative pyrimidine degradation pathway, encoded by c1145.
- hydrogencarbonate + H+ ⇌ CO2 + H2O in the cytosol. carbonic anhydrase, encoded by c0155.
- a [biotin carboxyl-carrier-protein dimer]-N6-biotinyl-L-lysine + hydrogencarbonate + ATP → phosphate + a [carboxyl-carrier protein dimer]-N6-carboxybiotinyl-L-lysine + ADP + H+ in the cytosol. acetyl-CoA carboxylase, biotin carboxylase subunit, encoded by c4012.
- acetyl-CoA + a [carboxyl-carrier protein dimer]-N6-carboxybiotinyl-L-lysine → a [biotin carboxyl-carrier-protein dimer]-N6-biotinyl-L-lysine + malonyl-CoA in the cytosol. putative semialdehyde dehydrogenase, encoded by (c2861) or (c2864) or (c0223).

Genes: c4012, c1145, c2861, c2864, c0223, c0155